One subsystem of Rectum.out.p_ctg.gfa.seq.fa.len.circular.fa.122 (ParkinsonLab/ChickenGIT_modeling), a genome-scale metabolic model of an organism or community that the file does not name: 54 reactions and 6 genes.

reaction | equation | compartment | EC | gene rule | PMID
Dodecanoyl-[acyl-carrier protein]:malonyl-CoA C-acyltransferase(decarboxylating, oxoacyl- and enoyl-reducing) | H+ + NADH + (2E)-Dodecenoyl-[acp] → NAD + Dodecanoyl-ACP | cytosol | 2.3.1.85, 2.3.1.86 | Rectum_out_p_ctg_gfa_seq_fa_len_circular_1064524_1063010 or Rectum_out_p_ctg_gfa_seq_fa_len_circular_327623_328285 or Rectum_out_p_ctg_gfa_seq_fa_len_circular_334841_335593 | -
dodecanoyl-[acyl-carrier-protein]:malonyl-[acyl-carrier-protein] C-acyltransferase (decarboxylating) | H+ + Dodecanoyl-ACP + Malonyl-acyl-carrierprotein- → CO2 + 3-oxotetradecanoyl-acp + ACP | cytosol | 2.3.1.179, 2.3.1.41 | Rectum_out_p_ctg_gfa_seq_fa_len_circular_1064524_1063010 or Rectum_out_p_ctg_gfa_seq_fa_len_circular_325554_326378 or Rectum_out_p_ctg_gfa_seq_fa_len_circular_327623_328285 or Rectum_out_p_ctg_gfa_seq_fa_len_circular_328509_329732 | -
(3R)-3-Hydroxytetradecanoyl-[acyl-carrier-protein]:NADP+ oxidoreductase | NADP + HMA ⇌ H+ + NADPH + 3-oxotetradecanoyl-acp | cytosol | 2.3.1.85, 2.3.1.86 | Rectum_out_p_ctg_gfa_seq_fa_len_circular_1064524_1063010 or Rectum_out_p_ctg_gfa_seq_fa_len_circular_327623_328285 | -
acetyl-CoA:[acyl-carrier-protein] S-acetyltransferase | Acetyl-CoA + ACP ⇌ CoA + Acetyl-ACP | cytosol | 2.3.1.85, 2.3.1.86 | Rectum_out_p_ctg_gfa_seq_fa_len_circular_1064524_1063010 or Rectum_out_p_ctg_gfa_seq_fa_len_circular_325554_326378 or Rectum_out_p_ctg_gfa_seq_fa_len_circular_327623_328285 | -
Acyl-[acyl-carrier-protein]:malonyl-[acyl-carrier-protein] C-acyltransferase (decarboxylating) | H+ + Malonyl-acyl-carrierprotein- + Acetyl-ACP → CO2 + Acetoacetyl-ACP + ACP | cytosol | 2.3.1.179, 2.3.1.41 | Rectum_out_p_ctg_gfa_seq_fa_len_circular_1064524_1063010 or Rectum_out_p_ctg_gfa_seq_fa_len_circular_325554_326378 or Rectum_out_p_ctg_gfa_seq_fa_len_circular_327623_328285 or Rectum_out_p_ctg_gfa_seq_fa_len_circular_328509_329732 | -
(3R)-3-Hydroxybutanoyl-[acyl-carrier protein]:NADP+ oxidoreductase | NADP + (R)-3-Hydroxybutanoyl-[acyl-carrier protein] ⇌ H+ + NADPH + Acetoacetyl-ACP | cytosol | 2.3.1.85, 2.3.1.86 | Rectum_out_p_ctg_gfa_seq_fa_len_circular_1064524_1063010 or Rectum_out_p_ctg_gfa_seq_fa_len_circular_327623_328285 | -
Malonyl-CoA:[acyl-carrier-protein] S-malonyltransferase | Malonyl-CoA + ACP → CoA + Malonyl-acyl-carrierprotein- | cytosol | 2.3.1.39 | Rectum_out_p_ctg_gfa_seq_fa_len_circular_1064524_1063010 or Rectum_out_p_ctg_gfa_seq_fa_len_circular_326576_327505 or Rectum_out_p_ctg_gfa_seq_fa_len_circular_327623_328285 | -
Octanoyl-[acyl-carrier protein]:malonyl-[acyl-carrier-protein] C-acyltransferase (decarboxylating) | H+ + Octanoyl-ACP + Malonyl-acyl-carrierprotein- → CO2 + 3-oxodecanoyl-acp + ACP | cytosol | 2.3.1.179, 2.3.1.41 | Rectum_out_p_ctg_gfa_seq_fa_len_circular_1064524_1063010 or Rectum_out_p_ctg_gfa_seq_fa_len_circular_325554_326378 or Rectum_out_p_ctg_gfa_seq_fa_len_circular_327623_328285 or Rectum_out_p_ctg_gfa_seq_fa_len_circular_328509_329732 | -
(3R)-3-Hydroxydecanoyl-[acyl-carrier-protein]:NADP+ oxidoreductase | H+ + NADPH + 3-oxodecanoyl-acp → NADP + (R)-3-Hydroxydecanoyl-[acyl-carrier protein] | cytosol | 2.3.1.85, 2.3.1.86 | Rectum_out_p_ctg_gfa_seq_fa_len_circular_1064524_1063010 or Rectum_out_p_ctg_gfa_seq_fa_len_circular_327623_328285 | -
(3R)-3-Hydroxybutanoyl-[acyl-carrier-protein] hydro-lyase | (R)-3-Hydroxydecanoyl-[acyl-carrier protein] ⇌ H2O + (2E)-Decenoyl-[acp] | cytosol | 2.3.1.85, 2.3.1.86 | Rectum_out_p_ctg_gfa_seq_fa_len_circular_1064524_1063010 or Rectum_out_p_ctg_gfa_seq_fa_len_circular_327623_328285 | -
Decanoyl-[acyl-carrier protein]:malonyl-CoA C-acyltransferase(decarboxylating, oxoacyl- and enoyl-reducing) | H+ + NADH + (2E)-Decenoyl-[acp] → NAD + Decanoyl-ACP | cytosol | 2.3.1.85, 2.3.1.86 | Rectum_out_p_ctg_gfa_seq_fa_len_circular_1064524_1063010 or Rectum_out_p_ctg_gfa_seq_fa_len_circular_327623_328285 or Rectum_out_p_ctg_gfa_seq_fa_len_circular_334841_335593 | -
Decanoyl-[acyl-carrier protein]:malonyl-[acyl-carrier-protein] C-acyltransferase (decarboxylating) | H+ + Decanoyl-ACP + Malonyl-acyl-carrierprotein- → CO2 + 3-oxododecanoyl-acp + ACP | cytosol | 2.3.1.179, 2.3.1.41 | Rectum_out_p_ctg_gfa_seq_fa_len_circular_1064524_1063010 or Rectum_out_p_ctg_gfa_seq_fa_len_circular_325554_326378 or Rectum_out_p_ctg_gfa_seq_fa_len_circular_327623_328285 or Rectum_out_p_ctg_gfa_seq_fa_len_circular_328509_329732 | -
(3R)-3-Hydroxydodecanoyl-[acyl-carrier-protein]:NADP+ oxidoreductase | NADP + D-3-Hydroxydodecanoyl-[acp] ⇌ H+ + NADPH + 3-oxododecanoyl-acp | cytosol | 2.3.1.85, 2.3.1.86 | Rectum_out_p_ctg_gfa_seq_fa_len_circular_1064524_1063010 or Rectum_out_p_ctg_gfa_seq_fa_len_circular_327623_328285 | -
Tetradecanoyl-[acyl-carrier protein]:malonyl-[acyl-carrier-protein] C-acyltransferase (decarboxylating) | H+ + Myristoyl-ACP + Malonyl-acyl-carrierprotein- → CO2 + 3-oxohexadecanoyl-acp + ACP | cytosol | 2.3.1.179, 2.3.1.41 | Rectum_out_p_ctg_gfa_seq_fa_len_circular_1064524_1063010 or Rectum_out_p_ctg_gfa_seq_fa_len_circular_325554_326378 or Rectum_out_p_ctg_gfa_seq_fa_len_circular_327623_328285 or Rectum_out_p_ctg_gfa_seq_fa_len_circular_328509_329732 | -
(3R)-3-Hydroxypalmitoyl-[acyl-carrier-protein]:NADP+ oxidoreductase | NADP + R-3-hydroxypalmitoyl-acyl-carrierprotein- ⇌ H+ + NADPH + 3-oxohexadecanoyl-acp | cytosol | 2.3.1.85, 2.3.1.86 | Rectum_out_p_ctg_gfa_seq_fa_len_circular_1064524_1063010 or Rectum_out_p_ctg_gfa_seq_fa_len_circular_327623_328285 | -
butyryl-[acyl-carrier protein]:malonyl-[acyl-carrier-protein] C-acyltransferase (decarboxylating) | H+ + Butyryl-ACP + Malonyl-acyl-carrierprotein- → CO2 + 3-Oxohexanoyl-[acp] + ACP | cytosol | 2.3.1.179, 2.3.1.41 | Rectum_out_p_ctg_gfa_seq_fa_len_circular_1064524_1063010 or Rectum_out_p_ctg_gfa_seq_fa_len_circular_325554_326378 or Rectum_out_p_ctg_gfa_seq_fa_len_circular_327623_328285 or Rectum_out_p_ctg_gfa_seq_fa_len_circular_328509_329732 | -
(3R)-3-Hydroxyhexanoyl-[acyl-carrier-protein]:NADP+ oxidoreductase | NADP + D-3-Hydroxyhexanoyl-[acp] ⇌ H+ + NADPH + 3-Oxohexanoyl-[acp] | cytosol | 2.3.1.85, 2.3.1.86 | Rectum_out_p_ctg_gfa_seq_fa_len_circular_1064524_1063010 or Rectum_out_p_ctg_gfa_seq_fa_len_circular_327623_328285 | -
hexanoyl-[acyl-carrier protein]:malonyl-[acyl-carrier-protein] C-acyltransferase (decarboxylating) | H+ + Hexanoyl-ACP + Malonyl-acyl-carrierprotein- → CO2 + 3-oxooctanoyl-acp + ACP | cytosol | 2.3.1.179, 2.3.1.41 | Rectum_out_p_ctg_gfa_seq_fa_len_circular_1064524_1063010 or Rectum_out_p_ctg_gfa_seq_fa_len_circular_325554_326378 or Rectum_out_p_ctg_gfa_seq_fa_len_circular_327623_328285 or Rectum_out_p_ctg_gfa_seq_fa_len_circular_328509_329732 | -
(3R)-3-Hydroxyoctanoyl-[acyl-carrier-protein]:NADP+ oxidoreductase | NADP + (R)-3-Hydroxyoctanoyl-[acyl-carrier protein] ⇌ H+ + NADPH + 3-oxooctanoyl-acp | cytosol | 2.3.1.85, 2.3.1.86 | Rectum_out_p_ctg_gfa_seq_fa_len_circular_1064524_1063010 or Rectum_out_p_ctg_gfa_seq_fa_len_circular_327623_328285 | -
3-oxoacyl-[acyl-carrier-protein] synthase (n-C12:1) | H+ + Malonyl-acyl-carrierprotein- + cis-dec-3-enoyl-[acyl-carrier protein] → CO2 + ACP + 3-oxo-cis-dodec-5-enoyl-[acyl-carrier protein] | cytosol | 2.3.1.179, 2.3.1.41 | Rectum_out_p_ctg_gfa_seq_fa_len_circular_328509_329732 | -
3-oxoacyl-[acyl-carrier-protein] synthase (n-C14:1) | H+ + Malonyl-acyl-carrierprotein- + cis-dodec-5-enoyl-[acyl-carrier protein] → CO2 + ACP + 3-oxo-cis-myristol-7-eoyl-[acyl-carrier protein] | cytosol | 2.3.1.179, 2.3.1.41 | Rectum_out_p_ctg_gfa_seq_fa_len_circular_328509_329732 | -
3-oxoacyl-[acyl-carrier-protein] synthase (n-C16:1) | H+ + Malonyl-acyl-carrierprotein- + Tetradecenoyl-ACP → CO2 + ACP + 3-oxo-cis-palm-9-eoyl-[acyl-carrier protein] | cytosol | 2.3.1.179, 2.3.1.41 | Rectum_out_p_ctg_gfa_seq_fa_len_circular_328509_329732 | -
3-oxoacyl-[acyl-carrier-protein] synthase (n-C18:0) | H+ + Malonyl-acyl-carrierprotein- + Palmitoyl-ACP → CO2 + ACP + 3-Oxooctadecanoyl-[acyl-carrier protein] | cytosol | 2.3.1.179, 2.3.1.41 | Rectum_out_p_ctg_gfa_seq_fa_len_circular_328509_329732 | -
3-oxoacyl-[acyl-carrier-protein] synthase (n-C18:1) | H+ + Malonyl-acyl-carrierprotein- + Hexadecenoyl-ACP → CO2 + ACP + 3-oxo-cis-vacc-11-enoyl-[acyl-carrier protein] | cytosol | 2.3.1.179, 2.3.1.41 | Rectum_out_p_ctg_gfa_seq_fa_len_circular_328509_329732 | -
b-ketoacyl synthetase (Iso-C14:0) | 12 H+ + 8 NADPH + 4 Malonyl-acyl-carrierprotein- + Iso-C6:0 ACP → 4 H2O + 8 NADP + 4 CO2 + 4 ACP + Iso-C14:0 ACP | cytosol | 2.3.1.179, 2.3.1.41 | Rectum_out_p_ctg_gfa_seq_fa_len_circular_328509_329732 | -
b-ketoacyl synthetase (Iso-C15:0) | 12 H+ + 8 NADPH + 4 Malonyl-acyl-carrierprotein- + Iso-C7:0 ACP → 4 H2O + 8 NADP + 4 CO2 + 4 ACP + iso-C15:0 ACP | cytosol | 2.3.1.179, 2.3.1.41 | Rectum_out_p_ctg_gfa_seq_fa_len_circular_328509_329732 | -
b-ketoacyl synthetase (C15:0) | 15 H+ + 10 NADPH + 5 Malonyl-acyl-carrierprotein- + Fatty Acid (n-C5:0 ACP) → 5 H2O + 10 NADP + 5 CO2 + 5 ACP + pentadecanoyl-ACP (n-C15:0ACP) | cytosol | 2.3.1.179, 2.3.1.41 | Rectum_out_p_ctg_gfa_seq_fa_len_circular_328509_329732 | -
b-ketoacyl synthetase (Iso-C16:0) | 15 H+ + 10 NADPH + 5 Malonyl-acyl-carrierprotein- + Iso-C6:0 ACP → 5 H2O + 10 NADP + 5 CO2 + 5 ACP + Iso-C16:0 ACP | cytosol | 2.3.1.179, 2.3.1.41 | Rectum_out_p_ctg_gfa_seq_fa_len_circular_328509_329732 | -
b-ketoacyl synthetase (C17:0) | 18 H+ + 12 NADPH + 6 Malonyl-acyl-carrierprotein- + Fatty Acid (n-C5:0 ACP) → 6 H2O + 12 NADP + 6 CO2 + 6 ACP + heptadecanoyl-ACP (n-C17:0ACP) | cytosol | 2.3.1.179, 2.3.1.41 | Rectum_out_p_ctg_gfa_seq_fa_len_circular_328509_329732 | -
MALONYL-ACPDECARBOX-RXN | H+ + Malonyl-acyl-carrierprotein- → CO2 + Acetyl-ACP | cytosol | 2.3.1.179, 2.3.1.41 | Rectum_out_p_ctg_gfa_seq_fa_len_circular_328509_329732 | -
(3R)-3-Hydroxybutanoyl-[acyl-carrier-protein] hydro-lyase | (R)-3-Hydroxybutanoyl-[acyl-carrier protein] → H2O + But-2-enoyl-[acyl-carrier protein] | cytosol | 4.2.1.59, 4.2.1.58, 4.2.1.60, 4.2.1.61 | - | -
Butyryl-[acyl-carrier protein]:malonyl-CoA C-acyltransferase(decarboxylating, oxoacyl- and enoyl-reducing) | H+ + NADH + But-2-enoyl-[acyl-carrier protein] → NAD + Butyryl-ACP | cytosol | 2.3.1.85, 2.3.1.86 | Rectum_out_p_ctg_gfa_seq_fa_len_circular_1064524_1063010 or Rectum_out_p_ctg_gfa_seq_fa_len_circular_327623_328285 or Rectum_out_p_ctg_gfa_seq_fa_len_circular_334841_335593 | -
3-hydroxyacyl-[acyl-carrier-protein] dehydratase (n-C4:0) | (R)-3-Hydroxyacyl-[acyl-carrier protein] ⇌ H2O + But-2-enoyl-[acyl-carrier protein] | cytosol | 4.2.1.59, 4.2.1.58, 4.2.1.60, 4.2.1.61 | - | -
(3R)-3-Hydroxybutanoyl-[acyl-carrier-protein] hydro-lyase | D-3-Hydroxyhexanoyl-[acp] ⇌ H2O + (2E)-Hexenoyl-[acp] | cytosol | 2.3.1.85, 2.3.1.86 | Rectum_out_p_ctg_gfa_seq_fa_len_circular_1064524_1063010 or Rectum_out_p_ctg_gfa_seq_fa_len_circular_327623_328285 | -
Hexanoyl-[acyl-carrier protein]:malonyl-CoA C-acyltransferase(decarboxylating, oxoacyl- and enoyl-reducing) | H+ + NADH + (2E)-Hexenoyl-[acp] → NAD + Hexanoyl-ACP | cytosol | 2.3.1.85, 2.3.1.86 | Rectum_out_p_ctg_gfa_seq_fa_len_circular_1064524_1063010 or Rectum_out_p_ctg_gfa_seq_fa_len_circular_327623_328285 or Rectum_out_p_ctg_gfa_seq_fa_len_circular_334841_335593 | -
(3R)-3-Hydroxypalmitoyl-[acyl-carrier-protein] hydro-lyase | R-3-hydroxypalmitoyl-acyl-carrierprotein- ⇌ H2O + (2E)-Hexadecenoyl-[acp] | cytosol | 2.3.1.85, 2.3.1.86 | Rectum_out_p_ctg_gfa_seq_fa_len_circular_1064524_1063010 or Rectum_out_p_ctg_gfa_seq_fa_len_circular_327623_328285 | -
Hexadecanoyl-[acyl-carrier protein]:malonyl-CoA C-acyltransferase(decarboxylating, oxoacyl- and enoyl-reducing) | H+ + NADH + (2E)-Hexadecenoyl-[acp] → NAD + hexadecanoyl-acp | cytosol | 2.3.1.85, 2.3.1.86 | Rectum_out_p_ctg_gfa_seq_fa_len_circular_1064524_1063010 or Rectum_out_p_ctg_gfa_seq_fa_len_circular_327623_328285 or Rectum_out_p_ctg_gfa_seq_fa_len_circular_334841_335593 | -
trans hexadecenoyl-[acp] reductase | H+ + NADH + (2E)-Hexadecenoyl-[acp] → NAD + Palmitoyl-ACP | cytosol | 1.3.1.9 | Rectum_out_p_ctg_gfa_seq_fa_len_circular_334841_335593 | -
(3R)-3-Hydroxybutanoyl-[acyl-carrier-protein] hydro-lyase | (R)-3-Hydroxyoctanoyl-[acyl-carrier protein] → H2O + (2E)-Octenoyl-[acp] | cytosol | 2.3.1.85, 2.3.1.86 | Rectum_out_p_ctg_gfa_seq_fa_len_circular_1064524_1063010 or Rectum_out_p_ctg_gfa_seq_fa_len_circular_327623_328285 | -
Octanoyl-[acyl-carrier protein]:malonyl-CoA C-acyltransferase(decarboxylating, oxoacyl- and enoyl-reducing) | H+ + NADH + (2E)-Octenoyl-[acp] → NAD + Octanoyl-ACP | cytosol | 2.3.1.85, 2.3.1.86 | Rectum_out_p_ctg_gfa_seq_fa_len_circular_1064524_1063010 or Rectum_out_p_ctg_gfa_seq_fa_len_circular_327623_328285 or Rectum_out_p_ctg_gfa_seq_fa_len_circular_334841_335593 | -
(3R)-3-Hydroxypalmitoyl-[acyl-carrier-protein] hydro-lyase | HMA ⇌ H2O + (2E)-Tetradecenoyl-[acp] | cytosol | 2.3.1.85, 2.3.1.86 | Rectum_out_p_ctg_gfa_seq_fa_len_circular_1064524_1063010 or Rectum_out_p_ctg_gfa_seq_fa_len_circular_327623_328285 | -
Tetradecanoyl-[acyl-carrier protein]:malonyl-CoA C-acyltransferase(decarboxylating, oxoacyl- and enoyl-reducing) | H+ + NADH + (2E)-Tetradecenoyl-[acp] → NAD + Myristoyl-ACP | cytosol | 2.3.1.85, 2.3.1.86 | Rectum_out_p_ctg_gfa_seq_fa_len_circular_1064524_1063010 or Rectum_out_p_ctg_gfa_seq_fa_len_circular_327623_328285 or Rectum_out_p_ctg_gfa_seq_fa_len_circular_334841_335593 | -
acyl-[acyl-carrier-protein]:NAD+ oxidoreductase | H+ + NADH + trans-2,3-Dehydroacyl-[acyl-carrier protein] → NAD + Acyl-[acyl-carrier protein] | cytosol | 1.3.1.9 | Rectum_out_p_ctg_gfa_seq_fa_len_circular_334841_335593 | -
(3R)-3-Hydroxypalmitoyl-[acyl-carrier protein] hydro-lyase | R-3-hydroxypalmitoyl-acyl-carrierprotein- ⇌ H2O + 2-Hexadecenoyl-[acyl-carrier protein] | cytosol | 4.2.1.59, 4.2.1.58, 4.2.1.60, 4.2.1.61 | - | -
rxn07579 | H+ + NADH + (2E)-Octadecenoyl-[acp] → NAD + Stearoyl-[acyl-carrier protein] | cytosol | 1.3.1.9 | Rectum_out_p_ctg_gfa_seq_fa_len_circular_334841_335593 | -
3-hydroxyacyl-[acyl-carrier-protein] dehydratase (n-C12:1) | (R)-3-hydroxy-cis-dodec-5-enoyl-[acyl-carrier protein] → H2O + trans-3-cis-5-dodecenoyl-[acyl-carrier protein] | cytosol | 4.2.1.59, 4.2.1.58, 4.2.1.60, 4.2.1.61 | - | -
enoyl-[acyl-carrier-protein] reductase (NADH) (n-C12:1) | H+ + NADH + trans-3-cis-5-dodecenoyl-[acyl-carrier protein] ⇌ NAD + cis-dodec-5-enoyl-[acyl-carrier protein] | cytosol | 1.3.1.9 | Rectum_out_p_ctg_gfa_seq_fa_len_circular_334841_335593 | -
3-hydroxyacyl-[acyl-carrier-protein] dehydratase (n-C14:1) | (R)-3-hydroxy-cis-myristol-7-eoyl-[acyl-carrier protein] → H2O + trans-3-cis-7-myristoleoyl-[acyl-carrier protein] | cytosol | 4.2.1.59, 4.2.1.58, 4.2.1.60, 4.2.1.61 | - | -
enoyl-[acyl-carrier-protein] reductase (NADH) (n-C14:1) | H+ + NADH + trans-3-cis-7-myristoleoyl-[acyl-carrier protein] ⇌ NAD + Tetradecenoyl-ACP | cytosol | 1.3.1.9 | Rectum_out_p_ctg_gfa_seq_fa_len_circular_334841_335593 | -
3-hydroxyacyl-[acyl-carrier-protein] dehydratase (n-C16:1) | (R)-3-hydroxy-cis-palm-9-eoyl-[acyl-carrier protein] → H2O + trans-3-cis-9-palmitoleoyl-[acyl-carrier protein] | cytosol | 4.2.1.59, 4.2.1.58, 4.2.1.60, 4.2.1.61 | - | -
enoyl-[acyl-carrier-protein] reductase (NADH) (n-C16:1) | H+ + NADH + trans-3-cis-9-palmitoleoyl-[acyl-carrier protein] ⇌ NAD + Hexadecenoyl-ACP | cytosol | 1.3.1.9 | Rectum_out_p_ctg_gfa_seq_fa_len_circular_334841_335593 | -
3-hydroxyacyl-[acyl-carrier-protein] dehydratase (n-C18:0) | R-3-Hydroxyoctadecanoyl-acyl-carrierprotein- → H2O + trans-octadec-2-enoyl-[acyl-carrier protein] | cytosol | 4.2.1.59, 4.2.1.58, 4.2.1.60, 4.2.1.61 | - | -
3-hydroxyacyl-[acyl-carrier-protein] dehydratase (n-C18:1) | (R)-3-hydroxy-cis-vacc-11-enoyl-[acyl-carrier protein] → H2O + trans-3-cis-11-vacceoyl-[acyl-carrier protein] | cytosol | 4.2.1.59, 4.2.1.58, 4.2.1.60, 4.2.1.61 | - | -
enoyl-[acyl-carrier-protein] reductase (NADH) (n-C18:1) | H+ + NADH + trans-3-cis-11-vacceoyl-[acyl-carrier protein] ⇌ NAD + Octadecenoyl-ACP | cytosol | 1.3.1.9 | Rectum_out_p_ctg_gfa_seq_fa_len_circular_334841_335593 | -

Subsystem: mycolate biosynthesis